Lactobacillus plantarum strain Nizo2830 (Tjmoutinho/Lactobacillus): Retinol metabolism
Organism: Lactiplantibacillus plantarum
4 reactions and 6 genes.
The model file names no subsystems; reactions are grouped by the subsystem or pathway that their identifiers have in BiGG, VMH, KEGG or MetaCyc, so a group may be only a fragment of its pathway.

- Palmitoyl-CoA + Retinol <-> CoA + Retinol palmitate in the cytosol. Palmitoyl-CoA:retinol O-acyltransferase (EC 2.3.1.76), encoded by 1590_._213_._peg_._893.
- Retinol + Acyl-CoA <-> CoA + H+ + Retinyl ester in the cytosol. Acyl-CoA:retinol O-acyltransferase (EC 2.3.1.76), encoded by 1590_._213_._peg_._893.
- NAD + Retinol <-> NADH + H+ + Retinal in the cytosol. Retinol:NAD+ oxidoreductase (EC 1.1.1.1, 1.1.1.105), encoded by 1590_._213_._peg_._2058 or 1590_._213_._peg_._2399 or 1590_._213_._peg_._2534 or 1590_._213_._peg_._2870 or 1590_._213_._peg_._291.
- Palmitoyl-CoA + 11-cis-Retinol <-> CoA + 11-cis-Retinyl palmitate in the cytosol. Palmitoyl-CoA:retinol O-acyltransferase (EC 2.3.1.76), encoded by 1590_._213_._peg_._893.

Genes: 1590_._213_._peg_._893, 1590_._213_._peg_._2058, 1590_._213_._peg_._2399, 1590_._213_._peg_._2534, 1590_._213_._peg_._2870, 1590_._213_._peg_._291